Biosynthesis of unsaturated fatty acids - Francisella philomiragia O#319-036
KEGG pathway fpm01040
Organism: Francisella philomiragia O#319-036 (Prokaryotes > Bacteria > other Gammaproteobacteria > Francisella)
Projected from a reference pathway through KEGG orthologs, so not all of it need apply to this organism.
Class: Metabolism > Lipid metabolism

## Reactions
Stearoyl-CoA => Oleoyl-CoA. Stearoyl-CoA + 2 Ferrocytochrome b5 + Oxygen + 2 H+ <=> Oleoyl-CoA + 2 Ferricytochrome b5 + 2 H2O (R02222, EC 1.14.19.1). Catalysed by stearoyl-CoA desaturase (Delta-9 desaturase): LA56_1132, LA56_977.
Palmitoyl-CoA => Palmitoleoyl-CoA. Palmitoyl-CoA + 2 Ferrocytochrome b5 + Oxygen + 2 H+ <=> Palmitoleoyl-CoA + 2 Ferricytochrome b5 + 2 H2O (R12173, EC 1.14.19.1). Catalysed by stearoyl-CoA desaturase (Delta-9 desaturase): LA56_1132, LA56_977.
